One subsystem of kegg_model (ArnaudBelcour/kegg2bipartitegraph), a genome-scale metabolic model of an organism or community that the file does not name: 9 reactions and 11 genes.

reaction | equation | compartment | EC | gene rule | PMID
L-gulono-1,4-lactone:oxygen 3-oxidoreductase | L-Gulono-1,4-lactone + Oxygen → Ascorbate + Hydrogen peroxide | cytosol | - | K00103 | -
rxn00449 | Ascorbate → L-xylo-Hexulonolactone | cytosol | - | - | -
UTP:alpha-D-glucose-1-phosphate uridylyltransferase | UTP + D-Glucose 1-phosphate → Diphosphate + UDP-glucose | cytosol | - | K00963 or K12447 or K22920 or K28660 | -
UDP-glucose:NAD+ 6-oxidoreductase | UDP-glucose + H2O + 2 NAD+ → UDP-glucuronate + 2 NADH + 2 H+ | cytosol | - | K00012 | -
UDPglucuronate beta-D-glucuronosyltransferase (acceptor-unspecific) | UDP-glucuronate + ROH → UDP + beta-D-Glucuronoside | cytosol | - | K00699 | -
beta-D-glucuronoside glucuronosohydrolase | H2O + beta-D-Glucuronoside → D-Glucuronate + Alcohol | cytosol | - | K01195 or K14756 | -
L-gulono-1,4-lactone lactonohydrolase | L-Gulono-1,4-lactone + H2O → L-Gulonate | cytosol | - | K01053 | -
L-gulonate:NADP+ 6-oxidoreductase | L-Gulonate + NADP+ → D-Glucuronate + NADPH + H+ | cytosol | - | K00002 | -
L-gulono-1,4-lactone:oxygen 2-oxidoreductase | L-Gulono-1,4-lactone + Oxygen → L-xylo-Hexulonolactone + Hydrogen peroxide | cytosol | - | K00103 | -

Subsystem: Ascorbate biosynthesis, animals, glucose-1P => ascorbate